P3_H5 (Mvgnu/glyclact): Transport
Organism: an organism or community that the file does not name
153 reactions and 115 genes.
The model file names no subsystems; reactions are grouped by the subsystem or pathway that their identifiers have in BiGG, VMH, KEGG or MetaCyc, so a group may be only a fragment of its pathway.

1. 2  hydroxymethyl phenol transport inout via proton symport
   2 Hydroxymethyl phenol [extracellular space] + H+ [extracellular space] <-> 2 Hydroxymethyl phenol [cytosol] + H+ [cytosol]

2. 2 Phosphoglycolate transport inout via proton symport
   2-Phosphoglycolate [extracellular space] + H+ [extracellular space] <-> 2-Phosphoglycolate [cytosol] + H+ [cytosol]

3. 4-hydroxy-L-threonine transport
   4-Hydroxy-L-threonine [extracellular space] <-> 4-Hydroxy-L-threonine [periplasm]
   Genes: GLKHGKOO_00918 or GLKHGKOO_01236 or GLKHGKOO_01771 or GLKHGKOO_01878 or GLKHGKOO_02061

4. Acetoacetate transport (transport mechanism unknown - evidence from biolog data)
   Acetoacetate [extracellular space] <-> Acetoacetate [cytosol]

5. N-Acetyl-D-glucosamine transport via PEP:Pyr PTS
   N-Acetyl-D-glucosamine [extracellular space] + Phosphoenolpyruvate [cytosol] -> N-Acetyl-D-glucosamine 6-phosphate [cytosol] + Pyruvate [cytosol]
   Genes: GLKHGKOO_03572 or (GLKHGKOO_00075 and GLKHGKOO_02387) or (GLKHGKOO_02279 and GLKHGKOO_02387)

6. Galactose transport via PTS
   D-Galactose [extracellular space] + Phosphoenolpyruvate [cytosol] <-> D-Galactose 6-phosphate [cytosol] + Pyruvate [cytosol]
   Genes: GLKHGKOO_02387 and GLKHGKOO_02948

7. Lactose transport via PEP:Pyr PTS
   Lactose [extracellular space] + Phosphoenolpyruvate [cytosol] <-> Lactose-6-phosphate [cytosol] + Pyruvate [cytosol]
   Genes: GLKHGKOO_02948

8. Dipeptide transport via ABC system ala-gln
   Ala-Gln [extracellular space] + ATP [cytosol] + H2O [cytosol] -> ADP [cytosol] + Ala-Gln [cytosol] + H+ [cytosol] + Phosphate [cytosol]
   Genes: GLKHGKOO_02090

9. Dipeptide transport via ABC system ala-gly
   L-alanylglycine [extracellular space] + ATP [cytosol] + H2O [cytosol] -> ADP [cytosol] + L-alanylglycine [cytosol] + H+ [cytosol] + Phosphate [cytosol]
   Genes: GLKHGKOO_02090

10. Dipeptide transport via ABC system ala-his
   Ala-His [extracellular space] + ATP [cytosol] + H2O [cytosol] -> ADP [cytosol] + Ala-His [cytosol] + H+ [cytosol] + Phosphate [cytosol]
   Genes: GLKHGKOO_02090

11. Dipeptide transport via ABC system ala-leu
   Ala-Leu [extracellular space] + ATP [cytosol] + H2O [cytosol] -> ADP [cytosol] + Ala-Leu [cytosol] + H+ [cytosol] + Phosphate [cytosol]
   Genes: GLKHGKOO_02090

12. Dipeptide transport via ABC system ala-thr
   Ala-L-Thr-L [extracellular space] + ATP [cytosol] + H2O [cytosol] -> ADP [cytosol] + Ala-L-Thr-L [cytosol] + H+ [cytosol] + Phosphate [cytosol]
   Genes: GLKHGKOO_02090

13. L-alanine transport via ABC system
   L-Alanine [extracellular space] + ATP [cytosol] + H2O [cytosol] -> ADP [cytosol] + L-Alanine [cytosol] + H+ [cytosol] + Phosphate [cytosol]
   Genes: GLKHGKOO_01907 or (GLKHGKOO_01881 and GLKHGKOO_01883 and GLKHGKOO_01884)

14. D-Allose transport (transport mechanism unknown - evidence from biolog data)
   D-Allose [extracellular space] <-> D-Allose [cytosol]

15. ARBT6Pt
   Arbutin 6-phosphate [extracellular space] <-> Arbutin 6-phosphate [cytosol]

16. Arbutin transport via PEPPyr PTS
   Arbutin [extracellular space] + Phosphoenolpyruvate [cytosol] -> Arbutin 6-phosphate [cytosol] + Pyruvate [cytosol]
   Genes: GLKHGKOO_02387 or (GLKHGKOO_00075 and GLKHGKOO_02225 and GLKHGKOO_02387)

17. L-arabinose transport via ABC system, EC 3.6.3.17
   L-Arabinose [extracellular space] + ATP [cytosol] + H2O [cytosol] -> ADP [cytosol] + L-Arabinose [cytosol] + H+ [cytosol] + Phosphate [cytosol]
   Genes: GLKHGKOO_01976 and GLKHGKOO_01977

18. L-arabinose transport via proton symport
   L-Arabinose [extracellular space] + H+ [extracellular space] -> L-Arabinose [cytosol] + H+ [cytosol]
   Genes: GLKHGKOO_00640

19. L-ascorbate transport via PEP:Pyr PTS
   L-Ascorbate [extracellular space] + Phosphoenolpyruvate [cytosol] -> L-ascorbate-6-phosphate [cytosol] + Pyruvate [cytosol]
   Genes: GLKHGKOO_01184 and GLKHGKOO_01185 and GLKHGKOO_02387

20. L-aspartate transport via ABC system, EC 3.6.3.21
   L-Aspartate [extracellular space] + ATP [cytosol] + H2O [cytosol] -> ADP [cytosol] + L-Aspartate [cytosol] + H+ [cytosol] + Phosphate [cytosol]
   Genes: GLKHGKOO_01907

21. Benzaldehyde transport
   Benzaldehyde [cytosol] <-> Benzaldehyde [extracellular space]

22. Calcium efflux  via ABC system, EC 3.6.3.8
   ATP [cytosol] + Calcium [cytosol] + H2O [cytosol] -> ADP [cytosol] + Calcium [extracellular space] + H+ [cytosol] + Phosphate [cytosol]
   Genes: GLKHGKOO_02328

23. Choline transport via ABC system
   ATP [cytosol] + Choline [extracellular space] + H2O [cytosol] -> ADP [cytosol] + Choline [cytosol] + H+ [cytosol] + Phosphate [cytosol]
   Genes: GLKHGKOO_02261 or GLKHGKOO_02503

24. MNXR1163
   ATP [cytosol] + Chsterol c [extracellular space] + H2O [cytosol] -> ADP [cytosol] + Chsterol c [cytosol] + H+ [cytosol] + Phosphate [cytosol]

25. Citrate transport via acetate antiport
   Acetate [extracellular space] + Citrate [cytosol] -> Acetate [cytosol] + Citrate [extracellular space]
   Genes: GLKHGKOO_00355

26. Cobalt transport via ABC system
   ATP [cytosol] + Co2+ [extracellular space] + H2O [cytosol] -> ADP [cytosol] + Co2+ [cytosol] + H+ [cytosol] + Phosphate [cytosol]
   Genes: GLKHGKOO_02634

27. Chromate transport out via proton antiport
   Chromate [cytosol] + H+ [extracellular space] -> Chromate [extracellular space] + H+ [cytosol]

28. Crotonobetaine transport in via ABC system
   ATP [cytosol] + Crotonobetaine [extracellular space] + H2O [cytosol] -> ADP [cytosol] + Crotonobetaine [cytosol] + H+ [cytosol] + Phosphate [cytosol]
   Genes: GLKHGKOO_02261 or GLKHGKOO_02503

29. L-cysteine transport via ABC system, EC 3.6.3.21
   ATP [cytosol] + L-Cysteine [extracellular space] + H2O [cytosol] -> ADP [cytosol] + L-Cysteine [cytosol] + H+ [cytosol] + Phosphate [cytosol]
   Genes: GLKHGKOO_01907

30. Major Facilitator(MFS) TCDB:2.A.1.14.6
   Chloride [extracellular space] <-> Chloride [cytosol]
   Genes: GLKHGKOO_02609

31. Dodecanoate transport via proton symport
   Dodecanoate (n-C12:0) [periplasm] + H+ [periplasm] -> Dodecanoate (n-C12:0) [cytosol] + H+ [cytosol]
   Genes: GLKHGKOO_01142

32. Dipeptide transport via ABC system  ala asp
   Ala L asp L [extracellular space] + ATP [cytosol] + H2O [cytosol] -> ADP [cytosol] + Ala L asp L [cytosol] + H+ [cytosol] + Phosphate [cytosol]
   Genes: GLKHGKOO_02090 or (GLKHGKOO_00307 and GLKHGKOO_00308)

33. Dipeptide transport via ABC system  gly glu
   ATP [cytosol] + Gly glu L [extracellular space] + H2O [cytosol] -> ADP [cytosol] + Gly glu L [cytosol] + H+ [cytosol] + Phosphate [cytosol]
   Genes: GLKHGKOO_02090 or (GLKHGKOO_00307 and GLKHGKOO_00308)

34. Dipeptide transport via ABC system  met ala
   ATP [cytosol] + H2O [cytosol] + Met L ala L C8H16N2O3S [extracellular space] -> ADP [cytosol] + H+ [cytosol] + Met L ala L C8H16N2O3S [cytosol] + Phosphate [cytosol]
   Genes: GLKHGKOO_02090 or (GLKHGKOO_00307 and GLKHGKOO_00308)

35. Dipeptide transport via ABC system  gly asp
   ATP [cytosol] + Gly asp L [extracellular space] + H2O [cytosol] -> ADP [cytosol] + Gly asp L [cytosol] + H+ [cytosol] + Phosphate [cytosol]
   Genes: GLKHGKOO_02090 or (GLKHGKOO_00307 and GLKHGKOO_00308)

36. Dipeptide transport via ABC system  gly pro L
   ATP [cytosol] + Gly pro L C7H12N2O3 [extracellular space] + H2O [cytosol] -> ADP [cytosol] + Gly pro L C7H12N2O3 [cytosol] + H+ [cytosol] + Phosphate [cytosol]
   Genes: GLKHGKOO_02090 or (GLKHGKOO_00307 and GLKHGKOO_00308)

37. Dipeptide transport via ABC system  cgly
   ATP [cytosol] + Cys Gly [extracellular space] + H2O [cytosol] -> ADP [cytosol] + Cys Gly [cytosol] + H+ [cytosol] + Phosphate [cytosol]
   Genes: GLKHGKOO_02090 or (GLKHGKOO_00307 and GLKHGKOO_00308)

38. Dipeptide transport via ABC system  ala glu
   Ala L glu L [extracellular space] + ATP [cytosol] + H2O [cytosol] -> ADP [cytosol] + Ala L glu L [cytosol] + H+ [cytosol] + Phosphate [cytosol]
   Genes: GLKHGKOO_02090 or (GLKHGKOO_00307 and GLKHGKOO_00308)

39. Dipeptide transport via ABC system  gly asn
   ATP [cytosol] + Gly asn L [extracellular space] + H2O [cytosol] -> ADP [cytosol] + Gly asn L [cytosol] + H+ [cytosol] + Phosphate [cytosol]
   Genes: GLKHGKOO_02090 or (GLKHGKOO_00307 and GLKHGKOO_00308)

40. 5-Deoxy-D-ribose transport by diffusion
   5'-deoxyribose [cytosol] -> 5'-deoxyribose [extracellular space]

41. 1-deoxy-d-xyluose transport
   1-deoxy-D-xylulose [extracellular space] <-> 1-deoxy-D-xylulose [periplasm]
   Genes: GLKHGKOO_00918 or GLKHGKOO_01236 or GLKHGKOO_01771 or GLKHGKOO_01878 or GLKHGKOO_02061

42. Ethanesulfonate transport via ABC system
   ATP [cytosol] + Ethanesulfonate [extracellular space] + H2O [cytosol] -> ADP [cytosol] + Ethanesulfonate [cytosol] + H+ [cytosol] + Phosphate [cytosol]

43. Iron (II) transport via ABC system
   ATP [cytosol] + Fe2+ [extracellular space] + H2O [cytosol] -> ADP [cytosol] + Fe2+ [cytosol] + H+ [cytosol] + Phosphate [cytosol]
   Genes: GLKHGKOO_00269 or (GLKHGKOO_03164 and GLKHGKOO_03485)

44. Iron (III) transport via ABC system, EC 3.6.3.30
   ATP [cytosol] + Iron (Fe3+) [extracellular space] + H2O [cytosol] -> ADP [cytosol] + Iron (Fe3+) [cytosol] + H+ [cytosol] + Phosphate [cytosol]
   Genes: GLKHGKOO_00302 or GLKHGKOO_02096

45. Ferric iron uptake, plasma membrane
   Iron (Fe3+) [extracellular space] <-> Iron (Fe3+) [cytosol]
   Genes: GLKHGKOO_00854 or (GLKHGKOO_00854 and GLKHGKOO_00855)

46. D-fructose transport via PEP:Pyr PTS
   D-Fructose [extracellular space] + Phosphoenolpyruvate [cytosol] -> D-Fructose 1-phosphate [cytosol] + Pyruvate [cytosol]
   Genes: GLKHGKOO_03572 or (GLKHGKOO_00075 and GLKHGKOO_02387) or (GLKHGKOO_00077 and GLKHGKOO_02387) or (GLKHGKOO_03570 and GLKHGKOO_03571) or (GLKHGKOO_00075 and GLKHGKOO_00077 and GLKHGKOO_02387)

47. L-Fucose transport (transport mechanism unknown - evidence from biolog data)
   L-Fucose [extracellular space] <-> L-Fucose [cytosol]

48. Galactitol transport via PEP:Pyr PTS
   Galactitol [extracellular space] + Phosphoenolpyruvate [cytosol] -> Galactitol 1-phosphate [cytosol] + Pyruvate [cytosol]
   Genes: GLKHGKOO_02387 or GLKHGKOO_03572

49. D-Galacturonate transport (transport mechanism unknown - evidence from biolog data)
   D-Galacturonate [extracellular space] <-> D-Galacturonate [cytosol]

50. D-galacturonate transport via proton symport, reversible
   D-Galacturonate [extracellular space] + H+ [extracellular space] -> D-Galacturonate [cytosol] + H+ [cytosol]
   Genes: GLKHGKOO_02202

51. D-glucosamine transport via PEP:Pyr PTS
   D-Glucosamine [extracellular space] + Phosphoenolpyruvate [cytosol] -> D-Glucosamine 6-phosphate [cytosol] + Pyruvate [cytosol]
   Genes: GLKHGKOO_02387 or (GLKHGKOO_00075 and GLKHGKOO_02387)

52. Gamma butyrobetaine transport in via ABC system
   ATP [cytosol] + Gamma-butyrobetaine [extracellular space] + H2O [cytosol] -> ADP [cytosol] + Gamma-butyrobetaine [cytosol] + H+ [cytosol] + Phosphate [cytosol]
   Genes: GLKHGKOO_02503

53. D gluconate transport via proton symport
   D Gluconate [extracellular space] + H+ [extracellular space] -> D Gluconate [cytosol] + H+ [cytosol]
   Genes: GLKHGKOO_02967

54. D-gluconate transport via proton symport, reversible
   D-Gluconate [extracellular space] + H+ [extracellular space] -> D-Gluconate [cytosol] + H+ [cytosol]
   Genes: GLKHGKOO_02967

55. D-glucuronate transport via proton symport, reversible
   D-Glucuronate [extracellular space] + H+ [extracellular space] -> D-Glucuronate [cytosol] + H+ [cytosol]
   Genes: GLKHGKOO_02202

56. D-glucose transport via ABC system, EC 3.6.3.17
   ATP [cytosol] + D-Glucose [extracellular space] + H2O [cytosol] -> ADP [cytosol] + D-Glucose [cytosol] + H+ [cytosol] + Phosphate [cytosol]
   Genes: GLKHGKOO_01977 or (GLKHGKOO_00444 and GLKHGKOO_01977) or (GLKHGKOO_00444 and GLKHGKOO_01976 and GLKHGKOO_01977)

57. D-glucose transport via PEP:Pyr PTS
   D-Glucose [extracellular space] + Phosphoenolpyruvate [cytosol] -> D-Glucose 6-phosphate [cytosol] + Pyruvate [cytosol]
   Genes: GLKHGKOO_03572 or GLKHGKOO_03904 or (GLKHGKOO_02279 and GLKHGKOO_02387) or (GLKHGKOO_00075 and GLKHGKOO_02279 and GLKHGKOO_02387) or (GLKHGKOO_00515 and GLKHGKOO_02279 and GLKHGKOO_02387)

58. L-glutamine transport via ABC system, EC 3.6.3.21
   ATP [cytosol] + L-Glutamine [extracellular space] + H2O [cytosol] -> ADP [cytosol] + L-Glutamine [cytosol] + H+ [cytosol] + Phosphate [cytosol]
   Genes: GLKHGKOO_00608 or GLKHGKOO_01907 or (GLKHGKOO_00607 and GLKHGKOO_00608 and GLKHGKOO_00610)

59. L-glutamate transport via ABC system, EC 3.6.3.21
   ATP [cytosol] + L-Glutamate [extracellular space] + H2O [cytosol] -> ADP [cytosol] + L-Glutamate [cytosol] + H+ [cytosol] + Phosphate [cytosol]
   Genes: GLKHGKOO_01907

60. Na+/glutamate symport
   L-Glutamate [extracellular space] + Sodium [extracellular space] -> L-Glutamate [cytosol] + Sodium [cytosol]
   Genes: GLKHGKOO_00675 or GLKHGKOO_01529

61. Glycerol 3 phosphate transport in via proton symport
   Glycerol 3-phosphate [extracellular space] + H+ [extracellular space] -> Glycerol 3-phosphate [cytosol] + H+ [cytosol]
   Genes: GLKHGKOO_02956

62. Glycine betaine transport via ABC system
   ATP [cytosol] + Glycine betaine [extracellular space] + H2O [cytosol] -> ADP [cytosol] + Glycine betaine [cytosol] + H+ [cytosol] + Phosphate [cytosol]
   Genes: GLKHGKOO_02261 or GLKHGKOO_02503

63. Sn-Glycerol 3-phosphate transport via ABC system, EC 3.6.3.20
   ATP [cytosol] + Glycerol 3-phosphate [extracellular space] + H2O [cytosol] -> ADP [cytosol] + Glycerol 3-phosphate [cytosol] + H+ [cytosol] + Phosphate [cytosol]
   Genes: GLKHGKOO_01900 or GLKHGKOO_01977

64. Glycerol-3-phosphate : phosphate antiporter
   Glycerol 3-phosphate [extracellular space] + Phosphate [cytosol] -> Glycerol 3-phosphate [cytosol] + Phosphate [extracellular space]
   Genes: GLKHGKOO_02956

65. Gly-Cys ABC transporters
   ATP [cytosol] + Gly-Cys [extracellular space] + H2O [cytosol] -> ADP [cytosol] + Gly-Cys [cytosol] + Phosphate [cytosol]
   Genes: GLKHGKOO_02090

66. Dipeptide transport via ABC system gly-gln
   ATP [cytosol] + Gly-Gln [extracellular space] + H2O [cytosol] -> ADP [cytosol] + Gly-Gln [cytosol] + H+ [cytosol] + Phosphate [cytosol]
   Genes: GLKHGKOO_02090

67. Tripeptide transport
   ATP [cytosol] + Glycine-glycine-glutamine tripeptide [extracellular space] + H2O [cytosol] -> ADP [cytosol] + Glycine-glycine-glutamine tripeptide [cytosol] + H+ [cytosol] + Phosphate [cytosol]
   Genes: GLKHGKOO_02090

68. Gly-Leu ABC transporters
   ATP [cytosol] + Gly-Leu [extracellular space] + H2O [cytosol] -> ADP [cytosol] + Gly-Leu [cytosol] + Phosphate [cytosol]
   Genes: GLKHGKOO_02090

69. Dipeptide transport via ABC system gly-met
   ATP [cytosol] + Gly-Met [extracellular space] + H2O [cytosol] -> ADP [cytosol] + Gly-Met [cytosol] + H+ [cytosol] + Phosphate [cytosol]
   Genes: GLKHGKOO_02090

70. Gly-Phe ABC transporters
   ATP [cytosol] + Gly-Phe [extracellular space] + H2O [cytosol] -> ADP [cytosol] + Gly-Phe [cytosol] + Phosphate [cytosol]
   Genes: GLKHGKOO_02090

71. Gly-Try ABC transporters
   ATP [cytosol] + Gly-Tyr [extracellular space] + H2O [cytosol] -> ADP [cytosol] + Gly-Tyr [cytosol] + Phosphate [cytosol]
   Genes: GLKHGKOO_02090

72. Glycine transport via ABC system
   ATP [cytosol] + Glycine [periplasm] + H2O [cytosol] -> ADP [cytosol] + Glycine [cytosol] + H+ [cytosol] + Phosphate [cytosol]
   Genes: GLKHGKOO_00003 and GLKHGKOO_00004 and GLKHGKOO_00005 and GLKHGKOO_00006

73. Glutathione transport
   ATP [cytosol] + Reduced glutathione [extracellular space] + H2O [cytosol] -> ADP [cytosol] + Reduced glutathione [cytosol] + H+ [cytosol] + Phosphate [cytosol]
   Genes: GLKHGKOO_01866 or GLKHGKOO_01907 or (GLKHGKOO_00306 and GLKHGKOO_01866)

74. L-gulonate transport
   L-gulonate [extracellular space] <-> L-gulonate [periplasm]
   Genes: GLKHGKOO_00918 or GLKHGKOO_01236 or GLKHGKOO_01771 or GLKHGKOO_01878 or GLKHGKOO_02061

75. H2s transport (diffusion)
   Hydrogen sulfide [cytosol] <-> Hydrogen sulfide [extracellular space]
   Genes: none (spontaneous)

76. Bicarbonate transport via ABC
   ATP [cytosol] + H2O [cytosol] + Bicarbonate [extracellular space] -> ADP [cytosol] + H+ [cytosol] + Bicarbonate [cytosol] + Phosphate [cytosol]

77. Hexadecanoate transport via proton symport
   H+ [periplasm] + Hexadecanoate (n-C16:0) [periplasm] -> H+ [cytosol] + Hexadecanoate (n-C16:0) [cytosol]
   Genes: GLKHGKOO_01144

78. Mercury transport
   Mercury charged 2 [extracellular space] <-> Mercury charged 2 [cytosol]

79. THIA Transport
   3-[(3aS,4S,5R,7aS)-5-hydroxy-7a-methyl-1-oxo-octahydro-1H-indene-4-carboxylate [extracellular space] <-> 3-[(3aS,4S,5R,7aS)-5-hydroxy-7a-methyl-1-oxo-octahydro-1H-indene-4-carboxylate [cytosol]

80. L-histidine transport via ABC system, EC 3.6.3.21
   ATP [cytosol] + H2O [cytosol] + L-Histidine [extracellular space] -> ADP [cytosol] + H+ [cytosol] + L-Histidine [cytosol] + Phosphate [cytosol]
   Genes: GLKHGKOO_01773 or GLKHGKOO_01907

81. Ydroxyphenylacetate transport in via proton symporter
   4-Hydroxyphenylacetate [extracellular space] + H+ [extracellular space] -> 4-Hydroxyphenylacetate [cytosol] + H+ [cytosol]
   Genes: GLKHGKOO_03308

82. Hydroquinone transport inout via proton symport
   H+ [extracellular space] + Hydroquinone [extracellular space] <-> H+ [cytosol] + Hydroquinone [cytosol]

83. Indoleacetaldehyde transport  extracellular
   Indole 3 acetaldehyde [cytosol] <-> Indole 3 acetaldehyde [extracellular space]

84. L-isoleucine transport via ABC system
   ATP [cytosol] + H2O [cytosol] + L-Isoleucine [extracellular space] -> ADP [cytosol] + H+ [cytosol] + L-Isoleucine [cytosol] + Phosphate [cytosol]
   Genes: GLKHGKOO_01907 or (GLKHGKOO_01881 and GLKHGKOO_01883 and GLKHGKOO_01884)

85. Inositol transport in via ABC transport
   ATP [cytosol] + H2O [cytosol] + Myo-Inositol [extracellular space] -> ADP [cytosol] + H+ [cytosol] + Myo-Inositol [cytosol] + Phosphate [cytosol]
   Genes: GLKHGKOO_01900

86. Potassium ABC transporter, EC 3.6.3.10, 3.6.3.12
   ATP [cytosol] + H2O [cytosol] + Potassium [extracellular space] -> ADP [cytosol] + H+ [cytosol] + Potassium [cytosol] + Phosphate [cytosol]

87. Potassium transport via uniport (facilitated diffusion)
   Potassium [extracellular space] <-> Potassium [cytosol]
   Genes: GLKHGKOO_03403

88. Lactose transport via ABC system (import)
   ATP [cytosol] + H2O [cytosol] + Lactose [extracellular space] -> ADP [cytosol] + H+ [cytosol] + Lactose [cytosol] + Phosphate [cytosol]
   Genes: GLKHGKOO_01977 or (GLKHGKOO_00443 and GLKHGKOO_00445 and GLKHGKOO_00446)

89. L-leucine transport via ABC system
   ATP [cytosol] + H2O [cytosol] + L-Leucine [extracellular space] -> ADP [cytosol] + H+ [cytosol] + L-Leucine [cytosol] + Phosphate [cytosol]
   Genes: GLKHGKOO_01907 or (GLKHGKOO_01881 and GLKHGKOO_01883 and GLKHGKOO_01884)

90. L-leucine transport in via sodium symport
   L-Leucine [periplasm] + Sodium [periplasm] <-> L-Leucine [cytosol] + Sodium [cytosol]
   Genes: GLKHGKOO_02148

91. L leucine reversible transport via proton symport
   H+ [extracellular space] + L-Leucine [extracellular space] -> H+ [cytosol] + L-Leucine [cytosol]
   Genes: GLKHGKOO_03329 or GLKHGKOO_03625

92. Tripeptide transport
   ATP [cytosol] + H2O [cytosol] + Lysine-glutamine-glycine tripeptide [extracellular space] -> ADP [cytosol] + H+ [cytosol] + Lysine-glutamine-glycine tripeptide [cytosol] + Phosphate [cytosol]
   Genes: GLKHGKOO_02090

93. L lysine transport out via proton antiport reversible
   H+ [extracellular space] + L-Lysine [cytosol] -> H+ [cytosol] + L-Lysine [extracellular space]
   Genes: GLKHGKOO_00430 or GLKHGKOO_02083 or GLKHGKOO_04166

94. MALTHPabc
   ATP [cytosol] + H2O [cytosol] + Maltoheptaose [extracellular space] -> ADP [cytosol] + H+ [cytosol] + Maltoheptaose [cytosol] + Phosphate [cytosol]
   Genes: GLKHGKOO_00444 and GLKHGKOO_01976 and GLKHGKOO_01977

95. Maltohexaose transport via ABC system
   ATP [cytosol] + H2O [cytosol] + Maltohexaose [extracellular space] -> ADP [cytosol] + H+ [cytosol] + Maltohexaose [cytosol] + Phosphate [cytosol]
   Genes: GLKHGKOO_01970 and GLKHGKOO_01976 and GLKHGKOO_01977

96. Maltotriose transport via ABC system, EC 3.6.3
   ATP [cytosol] + H2O [cytosol] + Maltotriose [extracellular space] -> ADP [cytosol] + H+ [cytosol] + Maltotriose [cytosol] + Phosphate [cytosol]
   Genes: GLKHGKOO_01970 and GLKHGKOO_01976 and GLKHGKOO_01977

97. Maltose transport via ABC system, EC 3.6.3.19
   ATP [cytosol] + H2O [cytosol] + Maltose [extracellular space] -> ADP [cytosol] + H+ [cytosol] + Maltose [cytosol] + Phosphate [cytosol]
   Genes: GLKHGKOO_01970 or GLKHGKOO_01976 or GLKHGKOO_01977 or (GLKHGKOO_00444 and GLKHGKOO_01977) or (GLKHGKOO_01976 and GLKHGKOO_01977) or (GLKHGKOO_00444 and GLKHGKOO_01976 and GLKHGKOO_01977)

98. Maltose transport via PEP:Pyr PTS
   Maltose [extracellular space] + Phosphoenolpyruvate [cytosol] -> Maltose 6'-phosphate [cytosol] + Pyruvate [cytosol]
   Genes: (GLKHGKOO_00075 and GLKHGKOO_02387 and GLKHGKOO_02688) or (GLKHGKOO_00515 and GLKHGKOO_02279 and GLKHGKOO_02387)

99. D-Malate transport (transport mechanism unknown - evidence from biolog data)
   D-Malate [extracellular space] <-> D-Malate [cytosol]

100. D-mannose transport via PEP:Pyr PTS
   D-Mannose [extracellular space] + Phosphoenolpyruvate [cytosol] -> D-Mannose 6-phosphate [cytosol] + Pyruvate [cytosol]
   Genes: GLKHGKOO_03572 or (GLKHGKOO_02279 and GLKHGKOO_02387) or (GLKHGKOO_00075 and GLKHGKOO_00077 and GLKHGKOO_02387) or (GLKHGKOO_00077 and GLKHGKOO_02390 and GLKHGKOO_03567)

101. D-methionine transport via ABC system
   ATP [cytosol] + H2O [cytosol] + D-Methionine [extracellular space] -> ADP [cytosol] + H+ [cytosol] + D-Methionine [cytosol] + Phosphate [cytosol]
   Genes: GLKHGKOO_00612 or (GLKHGKOO_02269 and GLKHGKOO_03116) or (GLKHGKOO_02271 and GLKHGKOO_03116) or (GLKHGKOO_00612 and GLKHGKOO_00613 and GLKHGKOO_00614)

102. L-Methionine S-oxide transport via ABC system
   ATP [cytosol] + H2O [cytosol] + L-Methionine Sulfoxide [extracellular space] -> ADP [cytosol] + H+ [cytosol] + L-Methionine Sulfoxide [cytosol] + Phosphate [cytosol]
   Genes: GLKHGKOO_00612

103. L-Methionine R-oxide transport via ABC system
   ATP [cytosol] + H2O [cytosol] + L-methionine-R-sulfoxide [extracellular space] -> ADP [cytosol] + H+ [cytosol] + L-methionine-R-sulfoxide [cytosol] + Phosphate [cytosol]
   Genes: GLKHGKOO_00612

104. L methionine R oxide transport via ABC system
   ATP [cytosol] + H2O [cytosol] + L methionine R oxide [extracellular space] -> ADP [cytosol] + H+ [cytosol] + L methionine R oxide [cytosol] + Phosphate [cytosol]
   Genes: GLKHGKOO_00612 and GLKHGKOO_00613 and GLKHGKOO_00614

105. L methionine S oxide transport via ABC system
   ATP [cytosol] + H2O [cytosol] + L Methionine S oxide [extracellular space] -> ADP [cytosol] + H+ [cytosol] + L Methionine S oxide [cytosol] + Phosphate [cytosol]
   Genes: GLKHGKOO_00612 and GLKHGKOO_00613 and GLKHGKOO_00614

106. L-methionine transport via ABC system
   ATP [cytosol] + H2O [cytosol] + L-Methionine [extracellular space] -> ADP [cytosol] + H+ [cytosol] + L-Methionine [cytosol] + Phosphate [cytosol]
   Genes: GLKHGKOO_01907 or GLKHGKOO_02271 or GLKHGKOO_03116 or (GLKHGKOO_00612 and GLKHGKOO_03116) or (GLKHGKOO_02271 and GLKHGKOO_03116) or (GLKHGKOO_00612 and GLKHGKOO_00613 and GLKHGKOO_00614) or (GLKHGKOO_00612 and GLKHGKOO_02271 and GLKHGKOO_03116)

107. Magnesium transport in/out via permease (no H+)
   Magnesium [cytosol] <-> Magnesium [extracellular space]
   Genes: GLKHGKOO_00881

108. D-Mannitol 1-phosphate transport (transport mechanism unknown - evidence from biolog data)
   D-Mannitol 1-phosphate [extracellular space] <-> D-Mannitol 1-phosphate [cytosol]

109. Mannitol transport via PEP:Pyr PTS
   D-Mannitol [extracellular space] + Phosphoenolpyruvate [cytosol] -> D-Mannitol 1-phosphate [cytosol] + Pyruvate [cytosol]
   Genes: GLKHGKOO_03572 or (GLKHGKOO_00075 and GLKHGKOO_02387) or (GLKHGKOO_02387 and GLKHGKOO_02756)

110. Manganese transport via ABC system, EC 3.6.3.35
   ATP [cytosol] + H2O [cytosol] + Manganese [extracellular space] -> ADP [cytosol] + H+ [cytosol] + Manganese [cytosol] + Phosphate [cytosol]
   Genes: GLKHGKOO_03798 or (GLKHGKOO_00576 and GLKHGKOO_00578) or (GLKHGKOO_00577 and GLKHGKOO_00578)

111. Molybdate transport via ABC system, EC 3.6.3.29
   ATP [cytosol] + H2O [cytosol] + Molybdate [extracellular space] -> ADP [cytosol] + H+ [cytosol] + Molybdate [cytosol] + Phosphate [cytosol]
   Genes: GLKHGKOO_00303 or GLKHGKOO_01108 or (GLKHGKOO_00698 and GLKHGKOO_01108)

112. Nickel transport via ABC system, EC 3.6.3.24
   ATP [cytosol] + H2O [cytosol] + Nickel [extracellular space] -> ADP [cytosol] + H+ [cytosol] + Nickel [cytosol] + Phosphate [cytosol]
   Genes: GLKHGKOO_01864 or GLKHGKOO_02503

113. Octadecanoate transport via proton symport
   H+ [periplasm] + Octadecanoate (n-C18:0) [periplasm] -> H+ [cytosol] + Octadecanoate (n-C18:0) [cytosol]
   Genes: GLKHGKOO_01143

114. Octadecenoate transport via proton symport
   H+ [periplasm] + Octadecenoate (n-C18:1) [periplasm] -> H+ [cytosol] + Octadecenoate (n-C18:1) [cytosol]
   Genes: GLKHGKOO_01143

115. PACt2r
   H+ [extracellular space] + Phenylacetic acid [extracellular space] -> H+ [cytosol] + Phenylacetic acid [cytosol]

116. PIMEtr
   Pimelate [extracellular space] -> Pimelate [cytosol]

117. Phosphate transport in/out via three Na+ symporter
   3 Sodium [extracellular space] + Phosphate [extracellular space] -> 3 Sodium [cytosol] + Phosphate [cytosol]
   Genes: GLKHGKOO_02770

118. Propanoyl phosphate transport (transport mechanism unknown - evidence from biolog data)
   Propanoyl phosphate [extracellular space] <-> Propanoyl phosphate [cytosol]

119. Tripeptide Opp3 transport
   ATP [cytosol] + H2O [cytosol] + Proline-histidine-glutamine tripeptide [extracellular space] -> ADP [cytosol] + H+ [cytosol] + Phosphate [cytosol] + Proline-histidine-glutamine tripeptide [cytosol]
   Genes: GLKHGKOO_01350 and GLKHGKOO_01351

120. L-proline transport via ABC system
   ATP [cytosol] + H2O [cytosol] + L-Proline [extracellular space] -> ADP [cytosol] + H+ [cytosol] + Phosphate [cytosol] + L-Proline [cytosol]
   Genes: GLKHGKOO_01907 or GLKHGKOO_02261

121. Putrescine transport via ABC system, EC 3.6.3.31
   ATP [cytosol] + H2O [cytosol] + Putrescine [extracellular space] -> ADP [cytosol] + H+ [cytosol] + Phosphate [cytosol] + Putrescine [cytosol]
   Genes: GLKHGKOO_01900 or GLKHGKOO_02096 or (GLKHGKOO_00697 and GLKHGKOO_02096)

122. Agmatine/putrescine antiporter (periplasm)
   Agmatine [periplasm] + Putrescine [cytosol] <-> Agmatine [cytosol] + Putrescine [periplasm]
   Genes: GLKHGKOO_02309

123. L-rhamnose transport (ATP-dependent)
   ATP [cytosol] + H2O [cytosol] + L-Rhamnose [extracellular space] -> ADP [cytosol] + H+ [cytosol] + Phosphate [cytosol] + L-Rhamnose [cytosol]
   Genes: GLKHGKOO_00309 and GLKHGKOO_02045

124. Nicotinamide riboside transport into periplasm
   N Ribosylnicotinamide [extracellular space] -> N Ribosylnicotinamide [periplasm]

125. Nicotinamide riboside transport
   N Ribosylnicotinamide [periplasm] -> N Ribosylnicotinamide [cytosol]
   Genes: GLKHGKOO_01118

126. Salicin transport via PEP:Pyr PTS
   Phosphoenolpyruvate [cytosol] + Salicin [extracellular space] -> Pyruvate [cytosol] + Salicin 6-phosphate [cytosol]
   Genes: GLKHGKOO_02387 or (GLKHGKOO_00075 and GLKHGKOO_02225 and GLKHGKOO_02387)

127. Tripeptide transport
   ATP [cytosol] + H2O [cytosol] + Serine-glutamine-glycine tripeptide [extracellular space] -> ADP [cytosol] + H+ [cytosol] + Phosphate [cytosol] + Serine-glutamine-glycine tripeptide [cytosol]
   Genes: GLKHGKOO_02090 or (GLKHGKOO_01350 and GLKHGKOO_01351)

128. SKMt2
   H+ [extracellular space] + Shikimate [extracellular space] -> H+ [cytosol] + Shikimate [cytosol]
   Genes: GLKHGKOO_03059

129. Sulfate transport in via proton symport
   H+ [extracellular space] + Sulfate [extracellular space] -> H+ [cytosol] + Sulfate [cytosol]
   Genes: GLKHGKOO_01242

130. Spermidine transport via ABC system, EC 3.6.3.31
   ATP [cytosol] + H2O [cytosol] + Spermidine [extracellular space] -> ADP [cytosol] + H+ [cytosol] + Phosphate [cytosol] + Spermidine [cytosol]
   Genes: GLKHGKOO_01900 or GLKHGKOO_02096 or (GLKHGKOO_00697 and GLKHGKOO_02096)

131. STFRNBt
   Staphyloferrin B [cytosol] -> Staphyloferrin B [extracellular space]
   Genes: GLKHGKOO_00827

132. Sucrose ABC transporter (periplasm)
   ATP [cytosol] + H2O [cytosol] + Sucrose [periplasm] -> ADP [cytosol] + H+ [cytosol] + Phosphate [cytosol] + Sucrose [cytosol]
   Genes: GLKHGKOO_00444

133. Sucrose transport via PEP:Pyr PTS
   Phosphoenolpyruvate [cytosol] + Sucrose [extracellular space] -> Pyruvate [cytosol] + Sucrose 6-phosphate [cytosol]
   Genes: GLKHGKOO_02387 or GLKHGKOO_03572 or (GLKHGKOO_00075 and GLKHGKOO_02387) or (GLKHGKOO_00075 and GLKHGKOO_02387 and GLKHGKOO_03438)

134. Sulfate transport via ABC system, EC 3.6.3.25
   ATP [cytosol] + H2O [cytosol] + Sulfate [extracellular space] -> ADP [cytosol] + H+ [cytosol] + Phosphate [cytosol] + Sulfate [cytosol]
   Genes: GLKHGKOO_00698 or GLKHGKOO_01108 or GLKHGKOO_02096 or (GLKHGKOO_00698 and GLKHGKOO_01108)

135. Sulfur diffusion
   Sulfur [extracellular space] <-> Sulfur [cytosol]
   Genes: none (spontaneous)

136. D-tartrate transport (transport mechanism unknown - evidence from biolog data)
   D-tartrate [extracellular space] <-> D-tartrate [cytosol]

137. L-tartrate transport (transport mechanism unknown - evidence from biolog data)
   L-tartrate [extracellular space] <-> L-tartrate [cytosol]

138. Thymine transport inout via proton symport
   H+ [extracellular space] + Thymine [extracellular space] -> H+ [cytosol] + Thymine [cytosol]

139. Trehalose  transport via ABC system
   ATP [cytosol] + H2O [cytosol] + Trehalose [extracellular space] -> ADP [cytosol] + H+ [cytosol] + Phosphate [cytosol] + Trehalose [cytosol]
   Genes: GLKHGKOO_00444 and GLKHGKOO_01976 and GLKHGKOO_01977

140. Trehalose transport via PEP:Pyr PTS, EC 2.7.1.69
   Phosphoenolpyruvate [cytosol] + Trehalose [extracellular space] -> Pyruvate [cytosol] + Alpha,alpha'-Trehalose 6-phosphate [cytosol]
   Genes: GLKHGKOO_02387 or GLKHGKOO_03572 or (GLKHGKOO_00075 and GLKHGKOO_02387)

141. Thiosulfate permease
   H+ [extracellular space] + Thiosulfate [extracellular space] -> H+ [cytosol] + Thiosulfate [cytosol]
   Genes: GLKHGKOO_02025

142. Thiosulfate transport via ABC system, EC 3.6.3.25
   ATP [cytosol] + H2O [cytosol] + Thiosulfate [extracellular space] -> ADP [cytosol] + H+ [cytosol] + Phosphate [cytosol] + Thiosulfate [cytosol]
   Genes: GLKHGKOO_00698 or GLKHGKOO_01108 or (GLKHGKOO_00698 and GLKHGKOO_01108)

143. Tetradecanoate transport via proton symport
   H+ [periplasm] + Tetradecanoate (n-C14:0) [periplasm] -> H+ [cytosol] + Tetradecanoate (n-C14:0) [cytosol]
   Genes: GLKHGKOO_01142

144. L-valine transport via ABC system
   ATP [cytosol] + H2O [cytosol] + L-Valine [extracellular space] -> ADP [cytosol] + H+ [cytosol] + Phosphate [cytosol] + L-Valine [cytosol]
   Genes: GLKHGKOO_01907 or (GLKHGKOO_01881 and GLKHGKOO_01883 and GLKHGKOO_01884)

145. Oligo-xylan ABC transport
   ATP [cytosol] + H2O [cytosol] + Xylan (4 backbone units, 1 glcur side chain) [extracellular space] -> ADP [cytosol] + H+ [cytosol] + Phosphate [cytosol] + Xylan (4 backbone units, 1 glcur side chain) [cytosol]
   Genes: GLKHGKOO_00309 and GLKHGKOO_02045

146. Xylobiose ABC transport
   ATP [cytosol] + H2O [cytosol] + Xylobiose [extracellular space] -> ADP [cytosol] + H+ [cytosol] + Phosphate [cytosol] + Xylobiose [cytosol]

147. D-xylose transport via ABC system
   ATP [cytosol] + H2O [cytosol] + D-Xylose [extracellular space] -> ADP [cytosol] + H+ [cytosol] + Phosphate [cytosol] + D-Xylose [cytosol]
   Genes: (GLKHGKOO_00309 and GLKHGKOO_02045) or (GLKHGKOO_03616 and GLKHGKOO_03617)

148. Zinc transport via ABC system, EC 3.6.3.5
   ATP [cytosol] + H2O [cytosol] + Zinc [extracellular space] -> ADP [cytosol] + H+ [cytosol] + Phosphate [cytosol] + Zinc [cytosol]
   Genes: GLKHGKOO_00904 and GLKHGKOO_01798

149. Facilitated diffusion
   Folate [extracellular space] -> Folate [cytosol]
   Genes: GLKHGKOO_02261

150. Acetoin transport via ABC system
   R Acetoin [extracellular space] + ATP [cytosol] + H2O [cytosol] -> R Acetoin [cytosol] + ADP [cytosol] + H+ [cytosol] + Phosphate [cytosol]
   Genes: GLKHGKOO_00761 or (GLKHGKOO_00760 and GLKHGKOO_00761)

151. Acetoin efflux  via ABC system
   R Acetoin [cytosol] + ATP [cytosol] + H2O [cytosol] -> R Acetoin [extracellular space] + ADP [cytosol] + H+ [cytosol] + Phosphate [cytosol]
   Genes: GLKHGKOO_00760 and GLKHGKOO_00761

152. D-ribose transport via ABC system, EC 3.6.3.17
   ATP [cytosol] + H2O [cytosol] + D-Ribose [extracellular space] -> ADP [cytosol] + H+ [cytosol] + Phosphate [cytosol] + D-Ribose [cytosol]
   Genes: GLKHGKOO_01977 or GLKHGKOO_02367 or GLKHGKOO_03616 or (GLKHGKOO_00444 and GLKHGKOO_01977) or (GLKHGKOO_03616 and GLKHGKOO_04097) or (GLKHGKOO_00444 and GLKHGKOO_01976 and GLKHGKOO_01977) or (GLKHGKOO_02368 and GLKHGKOO_03616 and GLKHGKOO_04097) or (GLKHGKOO_03616 and GLKHGKOO_04097 and GLKHGKOO_04098)

153. D ribose transport out via ABC system
   ATP [cytosol] + H2O [cytosol] + D-Ribose [cytosol] -> ADP [cytosol] + H+ [cytosol] + Phosphate [cytosol] + D-Ribose [extracellular space]
   Genes: GLKHGKOO_03616 and GLKHGKOO_04097 and GLKHGKOO_04098

Genes: GLKHGKOO_00918, GLKHGKOO_01236, GLKHGKOO_01771, GLKHGKOO_01878, GLKHGKOO_02061, GLKHGKOO_03572, GLKHGKOO_00075, GLKHGKOO_02387, GLKHGKOO_02279, GLKHGKOO_00761, GLKHGKOO_00760, GLKHGKOO_02309, GLKHGKOO_02090, GLKHGKOO_01907, GLKHGKOO_01881, GLKHGKOO_01883, GLKHGKOO_01884, GLKHGKOO_02225, GLKHGKOO_01976, GLKHGKOO_01977, GLKHGKOO_00640, GLKHGKOO_01184, GLKHGKOO_01185, GLKHGKOO_02328, GLKHGKOO_02261, GLKHGKOO_02503, GLKHGKOO_00355, GLKHGKOO_02634, GLKHGKOO_02609, GLKHGKOO_01142, GLKHGKOO_00307, GLKHGKOO_00308, GLKHGKOO_00269, GLKHGKOO_03164, GLKHGKOO_03485, GLKHGKOO_00302, GLKHGKOO_02096, GLKHGKOO_00854, GLKHGKOO_00855, GLKHGKOO_00077, GLKHGKOO_03570, GLKHGKOO_03571, GLKHGKOO_02202, GLKHGKOO_02948, GLKHGKOO_02967, GLKHGKOO_00444, GLKHGKOO_03904, GLKHGKOO_00515, GLKHGKOO_00608, GLKHGKOO_00607, GLKHGKOO_00610, GLKHGKOO_00675, GLKHGKOO_01529, GLKHGKOO_02956, GLKHGKOO_01900, GLKHGKOO_00003, GLKHGKOO_00004, GLKHGKOO_00005, GLKHGKOO_00006, GLKHGKOO_01866, GLKHGKOO_00306, GLKHGKOO_01144, GLKHGKOO_01773, GLKHGKOO_03308, GLKHGKOO_03403, GLKHGKOO_00443, GLKHGKOO_00445, GLKHGKOO_00446, GLKHGKOO_03329, GLKHGKOO_03625, GLKHGKOO_02148, GLKHGKOO_00430, GLKHGKOO_02083, GLKHGKOO_04166, GLKHGKOO_01970, GLKHGKOO_02688, GLKHGKOO_02390, GLKHGKOO_03567, GLKHGKOO_00612, GLKHGKOO_02269, GLKHGKOO_03116, GLKHGKOO_02271, GLKHGKOO_00613, GLKHGKOO_00614, GLKHGKOO_00881, GLKHGKOO_02756, GLKHGKOO_03798, GLKHGKOO_00576, GLKHGKOO_00578, GLKHGKOO_00577, GLKHGKOO_00303, GLKHGKOO_01108, GLKHGKOO_00698, GLKHGKOO_01864, GLKHGKOO_01143, GLKHGKOO_02770, GLKHGKOO_01350, GLKHGKOO_01351, GLKHGKOO_00697, GLKHGKOO_02367, GLKHGKOO_03616, GLKHGKOO_04097, GLKHGKOO_02368, GLKHGKOO_04098, GLKHGKOO_00309, GLKHGKOO_02045, GLKHGKOO_01118, GLKHGKOO_03059, GLKHGKOO_01242, GLKHGKOO_00827, GLKHGKOO_03438, GLKHGKOO_02025, GLKHGKOO_03617, GLKHGKOO_00904, GLKHGKOO_01798